One subsystem of KBase model GCF_001865855.1, a genome-scale metabolic model of Nocardia seriolae: 5 reactions and 11 genes.
The model file names no subsystems; reactions are grouped by the subsystem or pathway that their identifiers have in BiGG, VMH, KEGG or MetaCyc, so a group may be only a fragment of its pathway.

1. ammonium-hydroxide:NADP+ oxidoreductase, EC 1.6.6.-, 1.7.1.15, 1.7.1.4
   3 NADH + 5 H+ + Nitrite => 2 H2O + 3 NAD + NH3  (cytosol)
   Genes: NS506_RS10445 and NS506_RS00375 and NS506_RS33435 and NS506_RS10450

2. carbonate hydro-lyase (carbon-dioxide-forming), EC 4.2.1.1
   H+ + H2CO3 <=> H2O + CO2  (cytosol)
   Genes: NS506_RS30410 and NS506_RS18795 and NS506_RS18790 and NS506_RS05970

3. nitric oxide, NAD(P)H2:oxygen oxidoreductase, EC 1.14.12.17
   NADH + 2 O2 + 2 NO <=> NAD + H+ + 2 Nitrate  (cytosol)
   Genes: NS506_RS31965 and NS506_RS27850 and NS506_RS31975

4. nitric oxide, NADPH2:oxygen oxidoreductase, EC 1.14.12.17
   NADPH + 2 O2 + 2 NO <=> NADP + H+ + 2 Nitrate  (cytosol)
   Genes: NS506_RS31965 and NS506_RS27850 and NS506_RS31975

5. Nitrite reductase (NAD(P)H), EC 1.7.1.4
   3 NADPH + 5 H+ + Nitrite => 2 H2O + 3 NADP + NH3  (cytosol)
   Genes: (NS506_RS10445 and NS506_RS33435) or NS506_RS10450

Genes: NS506_RS10445, NS506_RS00375, NS506_RS33435, NS506_RS10450, NS506_RS30410, NS506_RS18795, NS506_RS18790, NS506_RS05970, NS506_RS31965, NS506_RS27850, NS506_RS31975

Subsystem: Nitrogen metabolism